856.21 (emmamglass/PATHGENN): Purine metabolism
Organism: Fusobacterium varium
66 reactions and 83 genes.
The model file names no subsystems; reactions are grouped by the subsystem or pathway that their identifiers have in BiGG, VMH, KEGG or MetaCyc, so a group may be only a fragment of its pathway.
Gene identifiers with a prefix, such as fva:FV113G1_34410, appear to be sequence matches in KEGG and can belong to other species.

1. Atp:Damp Phosphotransferase (rxn32473_c), EC 2.7.4.11, 2.7.4.3
   dAMP + ATP + H+ <=> dADP + ADP  (cytosol)
   Genes: fva:FV113G1_34410

2. 2'-Deoxyadenosine 5'-diphosphate:oxidized-thioredoxin (rxn30428_c), EC 1.17.4.1
   ADP + trdrd <=> H2O + dADP + trdox  (cytosol)
   Genes: ful:C4N20_07850 or fva:FV113G1_32480 or fva:FV113G1_09430 or pro:HMPREF0669_00685

3. dATP:pyruvate 2-O-phosphotransferase (rxn35439_c), EC 2.7.1.40
   Phosphoenolpyruvate + H+ + dADP <=> dATP + Pyruvate  (cytosol)
   Genes: fva:FV113G1_02380 or fva:FV113G1_15240

4. GTP:pyruvate 2-O-phosphotransferase (rxn35442_c), EC 2.7.1.40
   GDP + Phosphoenolpyruvate + H+ <=> Pyruvate + GTP  (cytosol)
   Genes: fva:FV113G1_02380 or fva:FV113G1_15240

5. dATP:pyruvate O2-phosphotransferase (rxn35430_c), EC 2.7.1.40
   Phosphoenolpyruvate + H+ + dGDP <=> Pyruvate + dGTP  (cytosol)
   Genes: fva:FV113G1_02380 or fva:FV113G1_15240

6. dGTP triphosphohydrolase (rxn01352_c), EC 3.1.5.1
   dGTP + H2O <=> Deoxyguanosine + H+ + Triphosphate  (cytosol)
   Genes: bcep:APZ15_00265

7. 2'-Deoxyguanosine 5'-triphosphate diphosphohydrolase (rxn32974_c), EC 3.6.1.-, 3.6.1.19
   H2O + dGTP => PPi + 2 H+ + dGMP  (cytosol)
   Genes: ntr:B0W44_04475 or pbq:C3V37_07720 or ful:C4N20_02265 or cst:CLOST_0588

8. Dgmp Phosphotransferase (rxn32939_c), EC 2.7.4.12, 2.7.4.8
   dGMP + ATP + H+ <=> ADP + dGDP  (cytosol)
   Genes: ful:C4N20_05285

9. 2'-Deoxyguanosine 5'-diphosphate:oxidized-thioredoxin (rxn30429_c), EC 1.17.4.1
   GDP + trdrd <=> dGDP + H2O + trdox  (cytosol)
   Genes: ful:C4N20_07850 or fva:FV113G1_32480 or fva:FV113G1_09430 or pro:HMPREF0669_00685

10. 2'-Deoxyguanosine 5'-monophosphate phosphohydrolase (rxn32378_c), EC 3.1.3.5
   H2O + dGMP => Phosphate + Deoxyguanosine  (cytosol)
   Genes: fva:FV113G1_04440

11. Adenylokinase (rxn27685_c), EC 2.7.4.3
   ATP + AMP + H+ <=> 2 ADP  (cytosol)
   Genes: fva:FV113G1_34410

12. Deoxyguanosine:orthophosphate ribosyltransferase (rxn01446_c), EC 2.4.2.1, 2.4.2.4
   Guanine + deoxyribose-1-phosphate => Deoxyguanosine + Phosphate  (cytosol)
   Genes: fva:FV113G1_32880

13. 5-carboxyamino-1-(5-phospho-D-ribosyl)imidazole carboxymutase (rxn05115_c), EC 5.4.99.18
   5'-Phosphoribosyl-4-carboxy-5-aminoimidazole => 5-phosphoribosyl-5-carboxyaminoimidazole + H+  (cytosol)
   Genes: thy:A3L12_03135 or fva:FV113G1_17650

14. Phosphoribosylaminoimidazole-Succinocarboxamide Synthetase (rxn37546_c), EC 6.3.2.6
   L-Aspartate + ATP + 5'-Phosphoribosyl-4-carboxy-5-aminoimidazole => SAICAR + ADP + Phosphate + 2 H+  (cytosol)
   Genes: fva:FV113G1_17640 or fva:FV113G1_11900

15. 6-N-(1,2-Dicarboxyethyl)Amp Amp-Lyase (rxn35698_c), EC 4.3.2.2
   SAICAR <=> Fumarate + AICAR  (cytosol)
   Genes: vig:BKP57_08660 or fva:FV113G1_34050

16. 6-N-(1,2-dicarboxyethyl)AMP AMP-lyase (rxn27708_c), EC 4.3.2.2
   Adenylosuccinate <=> AMP + Fumarate  (cytosol)
   Genes: vig:BKP57_08660 or fva:FV113G1_34050

17. 10-Formyltetrahydrofolate:5'-phosphoribosyl-5-amino-4- (rxn27692_c), EC 2.1.2.3
   10-Formyltetrahydrofolate + AICAR <=> FAICAR + Tetrahydrofolate  (cytosol)
   Genes: fva:FV113G1_17600

18. Phosphoribosylglycinamide Formyltransferase (rxn32750_c), EC 2.1.2.2
   10-Formyltetrahydrofolate + GAR <=> H+ + Tetrahydrofolate + N-Formyl-GAR  (cytosol)
   Genes: fva:FV113G1_17610

19. Phosphoribosylformylglycinamidine Synthase (rxn32174_c), EC 6.3.5.3
   N-Formyl-GAR + H2O + ATP + L-Glutamine => 5'-Phosphoribosylformylglycinamidine + ADP + Phosphate + L-Glutamate + H+  (cytosol)
   Genes: hco:LOKO_01542 or ful:C4N20_13405

20. Phosphoribosylformylglycinamidine Cyclo-Ligase (rxn32851_c), EC 6.3.3.1
   ATP + 5'-Phosphoribosylformylglycinamidine <=> AIR + ADP + Phosphate + H+  (cytosol)
   Genes: bpro:PMF13cell1_05378 or ful:C4N20_13425

21. IMP 1,2-hydrolase (decyclizing) (rxn30710_c), EC 2.1.2.3, 3.5.4.10
   FAICAR => H2O + IMP  (cytosol)
   Genes: fva:FV113G1_17600

22. IMP dehydrogenase (rxn27944_c), EC 1.1.1.205
   IMP + H2O + NAD <=> XMP + NADH + H+  (cytosol)
   Genes: aae:aq_2023 or pyn:PNA2_0926 or fva:FV113G1_32610

23. Xanthosine 5'-Phosphate Phosphohydrolase (rxn33762_c), EC 3.1.3.5
   H2O + XMP => Phosphate + Xanthosine  (cytosol)
   Genes: fva:FV113G1_04440

24. Gmp Synthetase (rxn27919_c), EC 6.3.4.1, 6.3.5.2
   ATP + NH3 + XMP => PPi + AMP + 3 H+ + GMP  (cytosol)
   Genes: ful:C4N20_15565 or chv:CHELV3228_0390

25. Guanylate Kinase (rxn32176_c), EC 2.7.4.8
   GMP + ATP + H+ <=> ADP + GDP  (cytosol)
   Genes: ful:C4N20_05285

26. 5'-AMP nucleotidase (rxn30908_c), EC 3.1.3.5
   H2O + GMP <=> Phosphate + Guanosine  (cytosol)
   Genes: fva:FV113G1_04440

27. GMP synthase (rxn38134_c), EC 6.3.5.2
   H2O + ATP + L-Glutamine + XMP => PPi + AMP + L-Glutamate + 3 H+ + GMP  (cytosol)
   Genes: ful:C4N20_15565 or chv:CHELV3228_0390

28. ADENYLOSUCCINATE-SYNTHASE-RXN (rxn27686_c), EC 6.3.4.4
   GTP + L-Aspartate + IMP => Phosphate + GDP + 2 H+ + Adenylosuccinate  (cytosol)
   Genes: ful:C4N20_09445 or fva:FV113G1_28720

29. 5'-AMP nucleotidase (rxn30907_c), EC 3.1.3.5, 3.1.3.99
   H2O + IMP <=> Phosphate + Inosine  (cytosol)
   Genes: fva:FV113G1_04440

30. 3.6.4.9-RXN (rxn38233_c), EC 3.6.1.15, 3.6.1.3, 3.6.1.5
   H2O + ATP => ADP + Phosphate + H+  (cytosol)
   Genes: clb:Clo1100_1836 or smn:SMA_1967 or fva:FV113G1_05260 or cfm:BJL90_02685 or ccu:Ccur_11220 or hyt:HXX25_04770 or saf:SULAZ_1426 or mana:MAMMFC1_02834

31. Adenylate Cyclase, Nucleus (rxn35429_c), EC 4.6.1.1
   ATP => cAMP + PPi + H+  (cytosol)
   Genes: ter:Tery_3412 or lep:Lepto7376_4199 or dwd:DSCW_13720 or sok:D0B54_20820 or mic:Mic7113_4163 or lfs:HFV01_24045 or bof:FQV39_14950 or mtun:MTUNDRAET4_3141 or arp:NIES39_E02730 or lep:Lepto7376_2715 or emx:FKV68_21460

32. Adenosine 3',5'-Phosphate 5'-Nucleotidohydrolase, Nucleus (rxn35432_c), EC 3.1.4.17, 3.1.4.53
   H2O + cAMP => AMP + H+  (cytosol)
   Genes: niw:Nisw_07075

33. Guanylate Cyclase, Nucleus (rxn35443_c), EC 4.6.1.1, 4.6.1.2
   GTP => cGMP + PPi + H+  (cytosol)
   Genes: ter:Tery_3412 or lep:Lepto7376_4199 or dwd:DSCW_13720 or sok:D0B54_20820 or mic:Mic7113_4163 or lfs:HFV01_24045 or bof:FQV39_14950 or mtun:MTUNDRAET4_3141 or arp:NIES39_E02730 or lep:Lepto7376_2715 or emx:FKV68_21460

34. Gtp Diphosphokinase (rxn33193_c), EC 2.7.6.5
   ATP + GTP <=> Guanosine 5'-triphosphate,3'-diphosphate + AMP + 2 H+  (cytosol)
   Genes: fva:FV113G1_17550 or fva:FV113G1_22770

35. Guanosine-5'-Triphosphate,3'-Diphosphate Pyrophosphatase (rxn33412_c), EC 3.6.1.11, 3.6.1.40
   H2O + Guanosine 5'-triphosphate,3'-diphosphate => Guanosine 3',5'-bis(diphosphate) + Phosphate + H+  (cytosol)
   Genes: tav:G4V39_10830 or ful:C4N20_10850 or tcm:HL41_06670 or tid:Thein_0147

36. Guanosine-3',5'-bis(diphosphate) 3'-pyrophosphohydrolase (rxn33062_c), EC 3.1.7.2
   H2O + Guanosine 3',5'-bis(diphosphate) => PPi + GDP  (cytosol)
   Genes: fva:FV113G1_22770

37. Sulfate Adenylyltransferase (rxn33490_c), EC 2.7.7.4
   APS + PPi => Sulfate + ATP  (cytosol)
   Genes: min:Minf_1880 or cck:Ccar_10415 or aoz:HUE56_19560 or chel:AL346_24295 or pmob:HG718_01310 or rpe:RPE_1761

38. Adenylylsulfate Kinase (rxn27688_c), EC 2.7.1.25
   ATP + APS <=> 3-phosphoadenylylsulfate + ADP + H+  (cytosol)
   Genes: min:Minf_1880 or cck:Ccar_10415 or aoz:HUE56_19560 or chel:AL346_24295 or pmob:HG718_01310 or rpe:RPE_1761

39. Adp-Ribose Pyrophosphatase (rxn28560_c), EC 3.6.1.-, 3.6.1.13, 3.6.1.21
   ADPribose + H2O => AMP + 2 H+ + ribose-5-phosphate  (cytosol)
   Genes: fva:FV113G1_19450 or fva:FV113G1_02620

40. Diphosphate 5-Phospho-Alpha-D-Ribosyltransferase (rxn32386_c), EC 2.4.2.22, 2.4.2.7, 2.4.2.8
   PRPP + Guanine => PPi + H+ + GMP  (cytosol)
   Genes: fva:FV113G1_12490 or fva:FV113G1_15010 or ful:C4N20_16310 or syf:Synpcc7942_2454

41. 5'-Nucleotidase (rxn31973_c), EC 3.1.3.5
   H2O + AMP => Phosphate + Adenosine  (cytosol)
   Genes: fva:FV113G1_04440

42. Purine Nucleoside Phosphorylase (rxn30188_c), EC 2.4.2.1
   Adenosine + Phosphate <=> Adenine + Ribose 1-phosphate  (cytosol)
   Genes: fva:FV113G1_32880

43. Adenine aminohydrolase (rxn00926_c), EC 3.5.4.2
   Adenine + H2O + H+ <=> HYXN + NH3  (cytosol)
   Genes: rxy:Rxyl_1744 or fva:FV113G1_09830 or fva:FV113G1_04910

44. Inosine:Phosphate Alpha-D-Ribosyltransferase (rxn01358_c), EC 2.4.2.1, 2.4.2.15
   HYXN + Ribose 1-phosphate => Inosine + Phosphate  (cytosol)
   Genes: fva:FV113G1_32880

45. Deoxyinosine:orthophosphate ribosyltransferase (rxn01985_c), EC 2.4.2.1, 2.4.2.4
   HYXN + deoxyribose-1-phosphate => Deoxyinosine + Phosphate  (cytosol)
   Genes: fva:FV113G1_32880

46. Hypoxanthine:Nad+ Oxidoreductase (rxn32917_c), EC 1.17.1.4
   H2O + NAD + HYXN <=> NADH + H+ + XAN  (cytosol)
   Genes: azl:AZL_c04690 or mta:Moth_1999

47. Xanthosine:Orthophosphate Ribosyltransferase (rxn33382_c), EC 2.4.2.-, 2.4.2.1
   XAN + Ribose 1-phosphate => Xanthosine + Phosphate  (cytosol)
   Genes: fva:FV113G1_32880

48. Xanthine Dehydrogenase (rxn31779_c), EC 1.1.1.204, 1.17.1.4
   H2O + NAD + XAN <=> Urate + NADH + H+  (cytosol)
   Genes: azl:AZL_c04690 or mta:Moth_1999

49. Urate,Nadh:Oxygen Oxidoreductase (5-Hydroxyisourate Forming) (rxn16356_c), EC 1.14.13.113
   NADH + O2 + H+ + Urate => 5-Hydroxyisourate + H2O + NAD  (cytosol)
   Genes: kgy:EHF36_08190

50. Xmp:Pyrophosphate Phosphoribosyltransferase (rxn33365_c), EC 2.4.2.22, 2.4.2.8
   PRPP + XAN => PPi + H+ + XMP  (cytosol)
   Genes: fva:FV113G1_12490 or fva:FV113G1_15010

51. Hypoxanthine Phosphoribosyltransferase (rxn32969_c), EC 2.4.2.8
   PRPP + HYXN => PPi + H+ + IMP  (cytosol)
   Genes: fva:FV113G1_12490

52. Deoxyadenosine:orthophosphate ribosyltransferase (rxn01859_c), EC 2.4.2.1
   Adenine + deoxyribose-1-phosphate => Deoxyadenosine + Phosphate  (cytosol)
   Genes: fva:FV113G1_32880

53. ADENPRIBOSYLTRAN-RXN (rxn38024_c), EC 2.4.2.7, 2.4.2.8
   PRPP + Adenine => PPi + AMP + H+  (cytosol)
   Genes: fva:FV113G1_12490 or ful:C4N20_16310 or syf:Synpcc7942_2454

54. Purine Nucleoside Phosphorylase (rxn30189_c), EC 2.4.2.1, 2.4.2.15
   Guanine + Ribose 1-phosphate => Guanosine + Phosphate  (cytosol)
   Genes: fva:FV113G1_32880

55. 2'-Deoxyadenosine 5'-monophosphate phosphohydrolase (rxn33474_c), EC 3.1.3.5
   H2O + dAMP => Phosphate + Deoxyadenosine  (cytosol)
   Genes: fva:FV113G1_04440

56. 2'-Deoxyinosine-5'-triphosphate pyrophosphohydrolase (rxn02518_c), EC 3.6.1.-, 3.6.1.19
   dITP + H2O => dIMP + PPi + 2 H+  (cytosol)
   Genes: ntr:B0W44_04475 or pbq:C3V37_07720 or ful:C4N20_02265 or cst:CLOST_0588

57. XTP pyrophosphohydrolase (rxn01962_c), EC 3.6.1.-, 3.6.1.19, 3.6.1.66
   XTP + H2O => PPi + 2 H+ + XMP  (cytosol)
   Genes: ntr:B0W44_04475 or pbq:C3V37_07720 or ful:C4N20_02265 or cst:CLOST_0588

58. GTP diphosphohydrolase (diphosphate-forming) (rxn33568_c), EC 3.6.1.19, 3.6.1.8
   H2O + GTP => PPi + 2 H+ + GMP  (cytosol)
   Genes: ntr:B0W44_04475 or pbq:C3V37_07720 or ful:C4N20_02265 or hyt:HXX25_04770 or cst:CLOST_0588

59. Inosine 5'-triphosphate pyrophosphohydrolase (rxn32148_c), EC 3.6.1.-, 3.6.1.19, 3.6.1.8
   ITP + H2O => PPi + 2 H+ + IMP  (cytosol)
   Genes: ntr:B0W44_04475 or pbq:C3V37_07720 or ful:C4N20_02265 or hyt:HXX25_04770 or cst:CLOST_0588

60. APS:ATP adenylyltransferase (rxn35431_c), EC 2.7.7.53
   ATP + APS => AppppA + Sulfate + H+  (cytosol)
   Genes: pyn:PNA2_1521

61. ADP:ATP adenylyltransferase (rxn35428_c), EC 2.7.7.53
   ATP + ADP => Phosphate + H+ + AppppA  (cytosol)
   Genes: pyn:PNA2_1521

62. ATP Pyrophosphatase (rxn33891_c), EC 3.6.1.8
   H2O + ATP => PPi + AMP + 2 H+  (cytosol)
   Genes: hyt:HXX25_04770

63. 1-(5'-Phosphoribosyl)-5-Amino-4-Imidazolecarboxamide:Pyrophosphate Phosphoribosyltransferase (rxn03039_c), EC 2.4.2.7
   5-Amino-4-imidazolecarboxyamide + PRPP => AICAR + PPi + H+  (cytosol)
   Genes: ful:C4N20_16310 or syf:Synpcc7942_2454

64. Allantoate deiminase (rxn33359_c), EC 3.5.3.9
   Allantoate + H2O + 2 H+ <=> Ureidoglycine + CO2 + NH3  (cytosol)
   Genes: ful:C4N20_15285

65. Glutamine Ribosylpyrophosphate 5-Phosphate Amidotransferase (rxn28100_c), EC 2.4.2.14
   H2O + L-Glutamine + PRPP => PPi + L-Glutamate + H+ + 5-Phosphoribosylamine  (cytosol)
   Genes: fva:FV113G1_17630

66. Phosphoribosylglycinamide Synthetase (rxn27916_c), EC 6.3.4.13
   5-Phosphoribosylamine + ATP + Glycine => ADP + Phosphate + H+ + GAR  (cytosol)
   Genes: ful:C4N20_13440 or aae:aq_742